Butanoate metabolism in Chlamydia psittaci 01DC12
Subsystem of Path2Models BMID000000142128, a genome-scale metabolic model of Chlamydia psittaci 01DC12. It holds 3 reactions and 7 genes.
The model assigns no subsystems; reactions are grouped by the KEGG pathway of their KEGG reaction, so a group may be only a fragment of its pathway. Arrows are two-way because the pipeline did not curate directions.

1. Succinate:ubiquinone oxidoreductase, EC 1.3.5.1
   succinate(2-) + Ubiquinone <=> Ubiquinol + fumarate(2-)  (intracellular)
   Genes: BN356_9571 or BN356_9581 or BN356_9591

2. Acetyl-CoA:formate C-acetyltransferase, EC 1.97.1.4, 2.3.1.54
   CoA + pyruvate <=> acetyl-CoA(4-) + formate  (intracellular)
   Genes: BN356_4721 or BN356_4731 or BN356_4741 or BN356_9231

3. pyruvate:ferredoxin 2-oxidoreductase (CoA-acetylating), EC 1.2.7.-, 1.2.7.1
   H(+) + CO(2) + reduced ferredoxin + acetyl-CoA(4-) <=> CoA + oxidized ferredoxin + pyruvate  (intracellular)
   Genes: BN356_4721 or BN356_4731 or BN356_4741 or BN356_9231

Genes: BN356_4721, BN356_4731, BN356_4741, BN356_9231, BN356_9571, BN356_9581, BN356_9591